Fatty acid desaturation (even-chain) in Homo sapiens
Subsystem of Imatm1 (ssbio/Alveolar-Macrophage), a genome-scale metabolic model of Homo sapiens. It holds 10 reactions and 2 genes.

1. MAR02281, EC 1.14.19.1
   H+ + myristoyl-CoA + NADPH + O2 -> (9E)-tetradecenoyl-CoA + 2 H2O + NADP+  (cytosol)
   Genes: SCD or SCD5

2. MAR02282, EC 1.14.19.1
   H+ + myristoyl-CoA + NADPH + O2 -> (7Z)-tetradecenoyl-CoA + 2 H2O + NADP+  (cytosol)
   Genes: SCD or SCD5

3. MAR02284, EC 1.14.19.1
   H+ + myristoyl-CoA + NADPH + O2 -> 5-tetradecenoyl-CoA + 2 H2O + NADP+  (cytosol)
   Genes: SCD or SCD5

4. MAR02286, EC 1.14.19.1
   H+ + NADPH + O2 + palmitoyl-CoA -> 2 H2O + NADP+ + palmitoleoyl-CoA  (cytosol)
   Genes: SCD or SCD5

5. MAR02287, EC 1.14.19.1
   H+ + NADPH + O2 + palmitoyl-CoA -> 7-hexadecenoyl-CoA + 2 H2O + NADP+  (cytosol)
   Genes: SCD or SCD5

6. MAR02292, EC 1.14.19.1
   H+ + NADPH + O2 + stearoyl-CoA -> (13Z)-octadecenoyl-CoA + 2 H2O + NADP+  (cytosol)
   Genes: SCD or SCD5

7. MAR02293, EC 1.14.19.1
   H+ + NADPH + O2 + stearoyl-CoA -> cis-vaccenoyl-CoA + 2 H2O + NADP+  (cytosol)
   Genes: SCD or SCD5

8. MAR02294, EC 1.14.19.1
   H+ + NADPH + O2 + stearoyl-CoA -> 2 H2O + NADP+ + oleoyl-CoA  (cytosol)
   Genes: SCD or SCD5

9. MAR02295, EC 1.14.19.1
   H+ + NADPH + O2 + stearoyl-CoA -> (9E)-octadecenoyl-CoA + 2 H2O + NADP+  (cytosol)
   Genes: SCD or SCD5

10. MAR02296, EC 1.14.19.1
   H+ + NADPH + O2 + stearoyl-CoA -> (7Z)-octadecenoyl-CoA + 2 H2O + NADP+  (cytosol)
   Genes: SCD or SCD5

Genes: SCD, SCD5